One subsystem of KBase model GCF_000185805.1, a genome-scale metabolic model of Thermovibrio ammonificans HB-1: 13 reactions and 7 genes.
The model file names no subsystems; reactions are grouped by the subsystem or pathway that their identifiers have in BiGG, VMH, KEGG or MetaCyc, so a group may be only a fragment of its pathway.

1. chorismate:L-glutamine aminotransferase, EC 2.6.1.85
   L-Glutamine + Chorismate ⇌ L-Glutamate + ADC  (cytosol)
   Genes: THEAM_RS01225 or THEAM_RS01225 or THEAM_RS02380

2. 7,8-dihydropteroate:L-glutamate ligase (ADP-forming), EC 6.3.2.12, 6.3.2.17
   ATP + L-Glutamate + Dihydropteroate → ADP + Phosphate + H+ + Dihydrofolate  (cytosol)
   Genes: THEAM_RS07725

3. Tetrahydrofolate:L-glutamate gamma-ligase (ADP-forming), EC 6.3.2.17
   ATP + L-Glutamate + Tetrahydrofolate → ADP + Phosphate + H+ + THF-L-glutamate  (cytosol)
   Genes: THEAM_RS07725

4. 4-amino-4-deoxychorismate pyruvate-lyase, EC 4.1.3.38
   ADC → Pyruvate + H+ + ABEE  (cytosol)

5. 2-amino-4-hydroxy-6-hydroxymethyl-7,8-dihydropteridine-diphosphate:4-aminobenzoate 2-amino-4-hydroxydihydropteridine-6-methenyltransferase, EC 2.5.1.15
   ABEE + 2-Amino-4-hydroxy-6-hydroxymethyl-7-8-dihydropteridinediphosphate → PPi + H+ + Dihydropteroate  (cytosol)
   Genes: THEAM_RS04505

6. 2-amino-4-hydroxy-6-hydroxymethyl-7,8-dihydropteridine:4-aminobenzoate 2-amino-4-hydroxydihydropteridine-6-methenyltransferase, EC 2.5.1.15
   ABEE + 6-hydroxymethyl dihydropterin ⇌ H2O + Dihydropteroate  (cytosol)
   Genes: THEAM_RS04505

7. GTP 8,9-hydrolase, EC 3.5.4.16
   H2O + GTP → Formamidopyrimidine nucleoside triphosphate  (cytosol)
   Genes: THEAM_RS06875

8. formamidopyrimidine nucleoside triphosphate amidohydrolase, EC 3.5.4.16
   H2O + Formamidopyrimidine nucleoside triphosphate ⇌ Formate + H+ + 2,5-Diaminopyrimidine nucleoside triphosphate  (cytosol)
   Genes: THEAM_RS06875

9. 2,5-Diaminopyrimidine nucleoside triphosphate mutase, EC 3.5.4.16
   2,5-Diaminopyrimidine nucleoside triphosphate ⇌ 2,5-Diamino-6-(5'-triphosphoryl-3',4'-trihydroxy-2'-oxopentyl)- amino-4-oxopyrimidine  (cytosol)
   Genes: THEAM_RS06875

10. 2-Amino-4-hydroxy-6-(erythro-1,2,3-trihydroxypropyl) dihydropteridine triphosphate hydrolase, EC 3.5.4.16
   2,5-Diamino-6-(5'-triphosphoryl-3',4'-trihydroxy-2'-oxopentyl)- amino-4-oxopyrimidine → H2O + 7,8-Dihydroneopterin 3'-triphosphate  (cytosol)
   Genes: THEAM_RS06875

11. 2-Amino-4-hydroxy-6-(erythro-1,2,3-trihydroxypropyl) dihydropteridine triphosphate phosphohydrolase (alkaline optimum), EC 3.1.3.1
   3 H2O + 7,8-Dihydroneopterin 3'-triphosphate → 3 Phosphate + 3 H+ + Dihydroneopterin  (cytosol)
   Genes: THEAM_RS02810

12. 2-amino-4-hydroxy-6-(D-erythro-1,2,3-trihydroxypropyl)-7,8-dihydropteridine glycolaldehyde-lyase, EC 4.1.2.25
   Dihydroneopterin → Glycolaldehyde + 6-hydroxymethyl dihydropterin  (cytosol)

13. ATP:2-amino-4-hydroxy-6-hydroxymethyl-7,8-dihydropteridine 6'-pyrophosphotransferase, EC 2.7.6.3
   ATP + 6-hydroxymethyl dihydropterin ⇌ AMP + H+ + 2-Amino-4-hydroxy-6-hydroxymethyl-7-8-dihydropteridinediphosphate  (cytosol)
   Genes: THEAM_RS03550

Subsystem: Folate biosynthesis